A KEGG organism pathway
Organism: Rhodococcus sp. DK17 (Prokaryotes > Bacteria > Actinomycetota > Rhodococcus)
Derived from the reference map by orthology, which does not show that the pathway is active here.
Only part of this genome's gene assignments is listed here.

## Reaction sequence 1 (genes listed for only part of it)
Step 1: D-Fructose 6-phosphate => D-Glucosamine 6-phosphate. L-Glutamine + D-Fructose 6-phosphate <=> L-Glutamate + D-Glucosamine 6-phosphate (R00768, EC 2.6.1.16). Catalysed by glutamine---fructose-6-phosphate transaminase (isomerizing): glmS (PST05_31435).
Step 2: D-Glucosamine 6-phosphate => alpha-D-Glucosamine 1-phosphate. Reaction R02060.
Step 3: alpha-D-Glucosamine 1-phosphate => N-Acetyl-alpha-D-glucosamine 1-phosphate. Acetyl-CoA + alpha-D-Glucosamine 1-phosphate <=> CoA + N-Acetyl-alpha-D-glucosamine 1-phosphate (R05332, EC 2.3.1.157). Catalysed by bifunctional UDP-N-acetylglucosamine pyrophosphorylase / glucosamine-1-phosphate N-acetyltransferase: glmU (PST05_29150).
Step 4: N-Acetyl-alpha-D-glucosamine 1-phosphate => UDP-N-acetyl-alpha-D-glucosamine. UTP + N-Acetyl-alpha-D-glucosamine 1-phosphate <=> Diphosphate + UDP-N-acetyl-alpha-D-glucosamine (R00416, EC 2.7.7.23). Catalysed by bifunctional UDP-N-acetylglucosamine pyrophosphorylase / glucosamine-1-phosphate N-acetyltransferase: glmU.
Step 5: UDP-N-acetyl-alpha-D-glucosamine => UDP-N-acetyl-3-(1-carboxyvinyl)-D-glucosamine. Phosphoenolpyruvate + UDP-N-acetyl-alpha-D-glucosamine <=> UDP-N-acetyl-3-(1-carboxyvinyl)-D-glucosamine + Orthophosphate (R00660, EC 2.5.1.7). Catalysed by UDP-N-acetylglucosamine 1-carboxyvinyltransferase: murA (PST05_07510).
Step 6: UDP-N-acetyl-3-(1-carboxyvinyl)-D-glucosamine => UDP-N-acetylmuramate. Reaction R03191 or R03192.

## Reaction sequence 2 (genes listed for only part of it)
Step 1: alpha-D-Glucose => alpha-D-Glucose 6-phosphate. ATP + alpha-D-Glucose <=> ADP + alpha-D-Glucose 6-phosphate (R01786, EC 2.7.1.2). Catalysed by glucokinase: PST05_05745. Alternatively: Polyphosphate + alpha-D-Glucose <=> Polyphosphate + alpha-D-Glucose 6-phosphate (R02189, EC 2.7.1.63). Catalysed by polyphosphate glucokinase: ppgK (PST05_34700).
Step 2: alpha-D-Glucose 6-phosphate => D-Glucose 1-phosphate. D-Glucose 1-phosphate <=> alpha-D-Glucose 6-phosphate (R00959, EC 5.4.2.2). Catalysed by phosphoglucomutase: pgm (PST05_32720).
Step 3: D-Glucose 1-phosphate => UDP-glucose. Reaction R00289.

## Reaction sequence 3 (genes listed for only part of it)
Step 1: D-Glucose 1-phosphate => dTDP-glucose. Reaction R02328.
Step 2: dTDP-glucose => dTDP-4-oxo-6-deoxy-D-glucose. dTDP-glucose <=> dTDP-4-oxo-6-deoxy-D-glucose + H2O (R06513, EC 4.2.1.46). Catalysed by dTDP-glucose 4,6-dehydratase: rfbB (PST05_20925).
Step 3: dTDP-4-oxo-6-deoxy-D-glucose => dTDP-4-dehydro-beta-L-rhamnose. Reaction R06514.
Step 4: dTDP-4-dehydro-beta-L-rhamnose => dTDP-L-rhamnose. dTDP-L-rhamnose + NADP+ <=> dTDP-4-dehydro-beta-L-rhamnose + NADPH + H+ (R02777, EC 1.1.1.133). Catalysed by dTDP-4-dehydrorhamnose reductase: rfbD (PST05_32170).

## Further reactions
  alpha-D-Galactose => alpha-D-Galactose 1-phosphate. ATP + alpha-D-Galactose <=> ADP + alpha-D-Galactose 1-phosphate (R01092, EC 2.7.1.6). Catalysed by galactokinase: galK (PST05_27955).
  D-Glucose 1-phosphate => ADP-glucose. ATP + D-Glucose 1-phosphate <=> Diphosphate + ADP-glucose (R00948, EC 2.7.7.27). Catalysed by glucose-1-phosphate adenylyltransferase: glgC (PST05_30430).
  alpha-D-Glucose 6-phosphate <=> D-Fructose 6-phosphate (R13199, EC 5.3.1.9). Catalysed by glucose-6-phosphate isomerase: pgi (PST05_28355).

Name of this pathway: Biosynthesis of nucleotide sugars - Rhodococcus sp. DK17
KEGG pathway rhdk01250
Class: Pathway map

## Modules complete in this genome
  UDP-Glc biosynthesis, Glc => UDP-Glc (M00549)
  UDP-Gal biosynthesis, Gal => UDP-Gal (M00554)
  dTDP-L-Rha biosynthesis, Glc-1P => dTDP-L-Rha (M00793)
  UDP-GlcNAc biosynthesis, prokaryotes, Fru-6P => UDP-GlcNAc (M00909)
  UDP-MurNAc biosynthesis, Fru-6P => UDP-MurNAc (M00995)
